Synthesis and degradation of ketone bodies in Verrucosispora maris (strain AB-18-032)
Subsystem of Path2Models BMID000000140965, a genome-scale metabolic model of Verrucosispora maris (strain AB-18-032). It holds 3 reactions and 7 genes.
The model assigns no subsystems; reactions are grouped by the KEGG pathway of their KEGG reaction, so a group may be only a fragment of its pathway. Arrows are two-way because the pipeline did not curate directions.

reaction | equation | compartment | EC | gene rule | PMID
Acetyl-CoA:acetyl-CoA C-acetyltransferase | CoA + acetoacetyl-CoA(4-) ⇌ 2 acetyl-CoA(4-) | intracellular | 2.3.1.16, 2.3.1.9 | VAB18032_05315 or VAB18032_07130 or VAB18032_09275 or VAB18032_29421 | -
(S)-3-hydroxy-3-methylglutaryl-CoA acetoacetate-lyase (acetyl-CoA-forming) | acetoacetate + acetyl-CoA(4-) ⇌ (3S)-3-hydroxy-3-methylglutaryl-CoA(5-) | intracellular | 4.1.3.4 | VAB18032_04710 | -
(R)-3-Hydroxybutanoate:NAD+ oxidoreductase | (R)-3-hydroxybutanoate + NAD(+) ⇌ H(+) + NADH(2-) + acetoacetate | intracellular | 1.1.1.30 | VAB18032_14700 or MetaCyc_GI1P_2053_MONOMER | -

Genes: VAB18032_05315, VAB18032_07130, VAB18032_09275, VAB18032_29421, VAB18032_04710, VAB18032_14700, MetaCyc_GI1P_2053_MONOMER